Pathway: Starch and sucrose metabolism - Microcystis sp. BLCC-F210
KEGG pathway mibl00500
Organism: Microcystis sp. BLCC-F210 (Prokaryotes > Bacteria > Cyanobacteriota > Microcystis)
The steps and any description are KEGG's general ones. This genome's genes are matched to them by orthology.
Only part of this genome's gene assignments is listed here.
Class: Metabolism > Carbohydrate metabolism

## Glycogen biosynthesis, glucose-1P => glycogen/starch (module M00854, complete in this genome)
Step 1: D-Glucose 1-phosphate => UDP-glucose. Reaction R00289.
Step 2: UDP-glucose => Amylose. Reaction R00292.
Step 3: From the substrate of step 1: D-Glucose 1-phosphate => ADP-glucose. ATP + D-Glucose 1-phosphate <=> Diphosphate + ADP-glucose (R00948, EC 2.7.7.27). Catalysed by glucose-1-phosphate adenylyltransferase: ACE3JL_07650.
Step 4: ADP-glucose => Amylose. ADP-glucose + Amylose <=> ADP + Amylose (R02421, EC 2.4.1.21). Catalysed by starch synthase: glgA (ACE3JL_12265), glgA (ACE3JL_17610).
Step 5: Amylose <=> Starch (R02110, EC 2.4.1.18). Catalysed by 1,4-alpha-glucan branching enzyme: glgB (ACE3JL_03660).

## Further reactions
  Starch => D-Glucose 1-phosphate. Starch + Orthophosphate <=> Amylose + D-Glucose 1-phosphate (R02111, EC 2.4.1.1). Catalysed by 4-alpha-glucanotransferase: malQ (ACE3JL_17450).
  D-Glucose 1-phosphate => CDP-glucose. CTP + D-Glucose 1-phosphate <=> Diphosphate + CDP-glucose (R00956, EC 2.7.7.33). Catalysed by glucose-1-phosphate cytidylyltransferase: rfbF (ACE3JL_21975).
  D-Glucose => D-Glucose 6-phosphate. ATP + D-Glucose <=> ADP + D-Glucose 6-phosphate (R00299, EC 2.7.1.2). Catalysed by glucokinase: ACE3JL_00250.
  Maltose => D-Glucose + Amylose. Amylose + n D-Glucose <=> n Maltose (R05196, EC 2.4.1.25). Catalysed by 4-alpha-glucanotransferase: malQ.

## Modules complete in this genome
  Glycogen biosynthesis, glucose-1P => glycogen/starch (M00854)
